ML_bin_26_pep (JianfengLiu1/Biohydrogen_GEMs_iMeta), a genome-scale metabolic model of an organism or community that the file does not name: subsystems with one or two reactions
The model file names no subsystems; reactions are grouped by the subsystem or pathway that their identifiers have in BiGG, VMH, KEGG or MetaCyc, so a group may be only a fragment of its pathway.

Alternate Carbon
1. 1,3-propanediol dehydrogenase
   H+ + L-Lactaldehyde + Nicotinamide adenine dinucleotide phosphate - reduced <=> 1,3-Propanediol + Nicotinamide adenine dinucleotide phosphate  (cytosol)
   Genes: ML_bin_26_GM001441
2. Manose epimerase
   D-Mannose <=> D-Glucose  (cytosol)

Transport, ABC system
1. GABA transport via ABC system  periplasm
   4-Aminobutanoate [periplasm] + ATP [cytosol] + H2O [cytosol] => 4-Aminobutanoate [cytosol] + ADP [cytosol] + H+ [cytosol] + Phosphate [cytosol]
   Genes: ML_bin_26_GM001464

Energy Production and Conversion
1. Acetolactate synthase, EC 2.2.1.6
   H+ + Pyruvate + Thiamine diphosphate => CO2 + Hydroxy ethyl Thiamin diphosphate  (cytosol)

Vitamins and Cofactor Biosynthesis
1. Acyl Carrier Protein Synthase, EC 3.6.1.-
   Coenzyme A + H2O => 2 H+ + Pantetheine 4'-phosphate + Adenosine 3',5'-bisphosphate  (cytosol)

Propanoate metabolism
1. Acetyl-CoA synthase (propionate), EC 6.2.1.17
   ATP + Coenzyme A + Propionate (n-C3:0) => AMP + Propanoyl-CoA + Diphosphate  (cytosol)
   Genes: ML_bin_26_GM000789
2. Propionyl-CoA carboxylase, EC 6.4.1.3
   ATP + Bicarbonate + Propanoyl-CoA => ADP + H+ + (S)-Methylmalonyl-CoA + Phosphate  (cytosol)
   Genes: ML_bin_26_GM001391

Alternate Carbon, Butanediol Metabolism
1. Acetoin dehydrogenase
   R Acetoin + Coenzyme A + Nicotinamide adenine dinucleotide => Acetaldehyde + Acetyl-CoA + H+ + Nicotinamide adenine dinucleotide - reduced  (cytosol)
   Genes: ML_bin_26_GM001510 or (ML_bin_26_GM001510 and ML_bin_26_GM001932)

IMP Biosynthesis
1. Phosphoribosylaminoimidazole carboxylase, EC 4.1.1.21
   5-amino-1-(5-phospho-D-ribosyl)imidazole + CO2 <=> 5-amino-1-(5-phospho-D-ribosyl)imidazole-4-carboxylate + H+  (cytosol)
   Genes: ML_bin_26_GM001039

Glycerolipid metabolism
1. Alcohol dehydrogenase  glycerol  NADP, EC 1.1.1.2, 1.1.1.21, 1.1.1.372, 1.1.1.72
   D-Glyceraldehyde + H+ + Nicotinamide adenine dinucleotide phosphate - reduced <=> Glycerol + Nicotinamide adenine dinucleotide phosphate  (cytosol)
   Genes: ML_bin_26_GM000191

Carbohydrate Metabolism
1. N-acetyl-D-mannosamine kinase
   N-Acetyl-D-mannosamine + ATP => N-Acetyl-D-mannosamine 6-phosphate + ADP + H+  (cytosol)
   Genes: ML_bin_26_GM002006
2. Aldose 1-epimerase, EC 5.1.3.3
   Alpha D-glucose <=> D-Glucose  (cytosol)
   Genes: ML_bin_26_GM002221

Ubiquinone Biosynthesis
1. S-adenosylmethione:2-demthylmenaquinone methyltransferase (menaquinone 8)
   2-Demethylmenaquinone 8 + S-Adenosyl-L-methionine + H+ => S-Adenosyl-L-homocysteine + Menaquinol 8  (cytosol)

Phenylalanine, tyrosine and tryptophan biosynthesis
1. Anthranilate synthase 2, EC 4.1.3.27
   Chorismate + Ammonium => Anthranilate + H2O + H+ + Pyruvate  (cytosol)
   Genes: ML_bin_26_GM001263 and ML_bin_26_GM001264

beta-Alanine metabolism
1. B alanine pyruvate aminotransferase, EC 2.6.1.18
   Beta-Alanine + Pyruvate <=> L-Alanine + Malonate semialdehyde  (cytosol)

Nicotinate and nicotinamide metabolism
1. L-aspartate oxidase, EC 1.4.1.21
   L-Aspartate + Nicotinamide adenine dinucleotide => 2 H+ + Iminoaspartate + Nicotinamide adenine dinucleotide - reduced  (cytosol)
   Genes: ML_bin_26_GM001637

Cell Envelope Biosynthesis, Cellulose Metabolism
1. Beta glucosidase  periplasmic
   Cellobiose + H2O => 2 D-Glucose  (periplasm)
   Genes: ML_bin_26_GM001624

Aromatic Compound degradation
1. Benzoylsuccinyl-CoA thiolase
   Coenzyme A + 4 H+ + O-Succinylbenzoyl-CoA <=> Benzoyl-CoA + Succinyl-CoA  (cytosol)
2. Succinyl:benzoate CoA transferase
   Benzoate + 4 H+ + Succinyl-CoA <=> Benzoyl-CoA + Succinate  (cytosol)

ROS Detoxification
1. Catalase, EC 1.11.1.21, 1.11.1.6
   2 Hydrogen peroxide => 2 H2O + O2  (cytosol)
   Genes: ML_bin_26_GM000776
2. Superoxide dismutase, EC 1.15.1.1
   2 H+ + 2 Superoxide anion => Hydrogen peroxide + O2  (cytosol)
   Genes: ML_bin_26_GM001508

Cellulose Metabolism
1. Cellobiose phosphorylase, EC 2.4.1.20
   Cellobiose + Phosphate <=> D-Glucose 1-phosphate + D-Glucose  (cytosol)
   Genes: ML_bin_26_GM001376

Iron uptake and metabolism
1. Carboxymycobactin Fe loading reaction  spontaneous
   Carboxymycobactin T (R=8 carbon, final carbon is carboxyl group) + Iron (Fe3+) => Iron(III) chelated carboxymycobactin T (R=8 carbon, final carbon is carboxyl group)  (extracellular space)
   Genes: none (spontaneous)
2. Ferripyoverdine complex formation  P putida KT2440 specific
   Iron (Fe3+) + Pyoverdine P putida specific <=> Ferrypyoverdine P putida KT2440 specific  (extracellular space)
   Genes: none (spontaneous)

Alternate Carbon and Nitrogen source, D Amino acids Metabolism
1. D Amino acid dehydrogenase  D met
   Flavin adenine dinucleotide oxidized + H2O + D-Methionine => 2-keto-4-methylthiobutyrate + Flavin adenine dinucleotide reduced + Ammonium  (cytosol)

Lysine biosynthesis
1. Dihydrodipicolinate reductase (NADH) reversible, EC 1.3.1.26
   2,3-Dihydrodipicolinate + H+ + Nicotinamide adenine dinucleotide - reduced => Nicotinamide adenine dinucleotide + 2,3,4,5-Tetrahydrodipicolinate  (cytosol)
   Genes: ML_bin_26_GM001665

Pyrimidine catabolism
1. Dihydropyrimidinase (5,6-dihydrouracil), EC 3.5.2.2
   5,6-dihydrouracil + H2O => N-Carbamoyl-beta-alanine + H+  (cytosol)
2. Dihydrouracil dehydrogenase (NADP), EC 1.3.1.2
   5,6-dihydrouracil + Nicotinamide adenine dinucleotide phosphate <=> H+ + Nicotinamide adenine dinucleotide phosphate - reduced + Uracil  (cytosol)
   Genes: ML_bin_26_GM000354

Energy Metabolism
1. Menaquinone:FAD oxidoreductase
   Flavin adenine dinucleotide reduced + Menaquinone 8 => Flavin adenine dinucleotide oxidized + Menaquinol 8  (cytosol)
   Genes: ML_bin_26_GM002223 and ML_bin_26_GM002224

Oxidoreduction of electron transfer metabolites
1. FNRR3
   Oxidized ferredoxin + Hydrogen => Reduced ferredoxin + 2 H+  (cytosol)
   Genes: ML_bin_26_GM001272
2. NADH dehydrogenase (ubiquinone-8 & 3.5 protons), EC 1.6.5.3
   4.5 H+ [cytosol] + Nicotinamide adenine dinucleotide - reduced [cytosol] + Ubiquinone-8 [cytosol] => 3.5 H+ [extracellular space] + Nicotinamide adenine dinucleotide [cytosol] + Ubiquinol-8 [cytosol]
   Genes: ML_bin_26_GM001987 and ML_bin_26_GM001989 and ML_bin_26_GM001990

Glycine, serine and threonine metabolism
1. Glycine-cleavage complex, EC 1.4.4.2
   Glycine + H+ + Lipoylprotein S2X => S Aminomethyldihydrolipoylprotein CH6NS2X + CO2  (cytosol)
   Genes: (ML_bin_26_GM000603 and ML_bin_26_GM000604) or (ML_bin_26_GM000602 and ML_bin_26_GM000603 and ML_bin_26_GM000604)
2. 2-Oxobutanoate dehydrogenase, cytosolic
   2-Oxobutanoate + Coenzyme A + Nicotinamide adenine dinucleotide => CO2 + Nicotinamide adenine dinucleotide - reduced + Propanoyl-CoA  (cytosol)
   Genes: ML_bin_26_GM001155

Glucan Metabolism
1. Glucan hydrolysis by beta-1,4- and beta-1,3 glucosidase
   Beta-1,3/1,4-glucan (Barley, n=4, Glc beta1->3,4 Glc) + 3 H2O => 4 D-Glucose  (cytosol)
   Genes: ML_bin_26_GM000242 or ML_bin_26_GM000317 or ML_bin_26_GM001624
2. Glucan hydrolysis by beta-1,4- and beta-1,3 glucosidase
   Beta-1,3/1,4-glucan (Barley, n=6, Glc beta1->3,4 Glc) + 5 H2O => 6 D-Glucose  (cytosol)
   Genes: ML_bin_26_GM000242 or ML_bin_26_GM000317 or ML_bin_26_GM001624

Glyoxylate Metabolism
1. Glycerate kinase, EC 2.7.1.31
   ATP + (R)-Glycerate => 3-Phospho-D-glycerate + ADP + H+  (cytosol)
   Genes: ML_bin_26_GM000692
2. Glycolate dehydrogenase (NAD), EC 1.1.1.26, 1.1.1.29, 1.1.1.79
   Glyoxylate + H+ + Nicotinamide adenine dinucleotide - reduced => Glycolate + Nicotinamide adenine dinucleotide  (cytosol)
   Genes: ML_bin_26_GM000352

Hydrogen production
1. Bidirectional [NiFe] Hydrogenase, EC 1.12.1.3, 1.12.1.5
   H+ + Nicotinamide adenine dinucleotide phosphate - reduced <=> Hydrogen + Nicotinamide adenine dinucleotide phosphate  (cytosol)
   Genes: ML_bin_26_GM001987

Fatty acid elongation
1. B-ketoacyl synthetase (palmitate, n-C16:0), EC 2.3.1.41, 2.3.1.85
   Acetyl-CoA + 20 H+ + 7 Malonyl CoA + 14 Nicotinamide adenine dinucleotide phosphate - reduced => 7 CO2 + 8 Coenzyme A + 6 H2O + Hexadecanoate (n-C16:0) + 14 Nicotinamide adenine dinucleotide phosphate  (cytosol)
   Genes: ML_bin_26_GM001845 or (ML_bin_26_GM001845 and ML_bin_26_GM001847)

Laminarine Metabolism
1. Laminaribiase
   H2O + Laminaribiose => 2 D-Glucose  (cytosol)
   Genes: ML_bin_26_GM000242 or ML_bin_26_GM001624

Terpenoid backbone biosynthesis
1. MECDPDH4E
   2-C-methyl-D-erythritol 2,4-cyclodiphosphate + Reduced ferredoxin + H+ <=> Oxidized ferredoxin + 1-hydroxy-2-methyl-2-(E)-butenyl 4-diphosphate + H2O  (cytosol)
   Genes: ML_bin_26_GM000744

Methylglyoxal Metabolism
1. Methylglyoxal synthase, EC 4.2.3.3
   Dihydroxyacetone phosphate => Methylglyoxal + Phosphate  (cytosol)
   Genes: ML_bin_26_GM001583 (can also be spontaneous)

Alanine, aspartate and glutamate metabolism
1. MSADC
   H+ + Malonate semialdehyde <=> Acetaldehyde + CO2  (cytosol)

Lipid Metabolism
1. NAD diphosphatase, peroxisomal
   H2O + Nicotinamide adenine dinucleotide <=> AMP + NMN + 2 H+  (cytosol)
   Genes: ML_bin_26_GM002405

Membrane bioenergetics
1. NADH dehydrogenase  Menaquinone 7  no proton
   H+ + Menaquinone 7 + Nicotinamide adenine dinucleotide - reduced => Menaquinol 7 + Nicotinamide adenine dinucleotide  (cytosol)
   Genes: ML_bin_26_GM000538
2. Nitrate reductase
   2 H+ [cytosol] + Menaquinol 7 [cytosol] + Nitrate [cytosol] => H2O [cytosol] + 2 H+ [extracellular space] + Menaquinone 7 [cytosol] + Nitrite [cytosol]

Other
1. Ammomnium proton dissociation
   H+ + Ammonia <=> Ammonium  (cytosol)
   Genes: none (spontaneous)

NAD Metabolism
1. Purine nucleoside phosphorylase, EC 2.4.2.1
   Phosphate + N Ribosylnicotinamide <=> H+ + Nicotinamide + Alpha-D-Ribose 1-phosphate  (cytosol)
   Genes: ML_bin_26_GM000106
2. Nucleotide phosphatase, EC 2.4.2.1
   H+ + Nicotinate + Alpha-D-Ribose 1-phosphate => Nicotinate D-ribonucleoside + Phosphate  (cytosol)
   Genes: ML_bin_26_GM000106

Biomass and maintenance functions
1. Nucleoside-triphosphatase (ATP), EC 3.6.1.15, 3.6.1.3, 3.6.1.5, 3.6.1.8, 3.6.3.1, 3.6.3.10, 3.6.3.11, 3.6.3.12, 3.6.3.14, 3.6.3.15, 3.6.3.16, 3.6.3.17, 3.6.3.18, 3.6.3.19, 3.6.3.2, 3.6.3.20, 3.6.3.21, 3.6.3.22, 3.6.3.23, 3.6.3.24, 3.6.3.25, 3.6.3.26, 3.6.3.27, 3.6.3.28, 3.6.3.29, 3.6.3.3, 3.6.3.30, 3.6.3.31, 3.6.3.32, 3.6.3.33, 3.6.3.34, 3.6.3.35, 3.6.3.36, 3.6.3.37, 3.6.3.38, 3.6.3.39, 3.6.3.4, 3.6.3.40, 3.6.3.41, 3.6.3.42, 3.6.3.43, 3.6.3.44, 3.6.3.46, 3.6.3.47, 3.6.3.48, 3.6.3.49, 3.6.3.5, 3.6.3.50, 3.6.3.51, 3.6.3.52, 3.6.3.53, 3.6.3.54, 3.6.3.6, 3.6.3.7, 3.6.3.8, 3.6.3.9, 3.6.4.1, 3.6.4.10, 3.6.4.11, 3.6.4.12, 3.6.4.13, 3.6.4.2, 3.6.4.3, 3.6.4.4, 3.6.4.5, 3.6.4.6, 3.6.4.7, 3.6.4.8, 3.6.4.9
   ATP + H2O => ADP + H+ + Phosphate  (cytosol)
   Genes: ML_bin_26_GM001016 or ML_bin_26_GM001055 or ML_bin_26_GM001156
2. ATP maintenance requirement, EC 3.6.1.15, 3.6.1.3, 3.6.1.5
   ATP + H2O => ADP + H+ + Phosphate  (cytosol)

Valine, leucine and isoleucine degradation
1. 2-oxoisovalerate dehydrogenase (acylating; 4-methyl-2-oxopentaoate), EC 1.2.1.25
   4-Methyl-2-oxopentanoate + Coenzyme A + Nicotinamide adenine dinucleotide <=> CO2 + Isovaleryl-CoA + Nicotinamide adenine dinucleotide - reduced  (cytosol)
   Genes: ML_bin_26_GM001155
2. 2-oxoisovalerate dehydrogenase (acylating; 3-methyl-2-oxobutanoate), EC 1.2.1.25
   3-Methyl-2-oxobutanoate + Coenzyme A + Nicotinamide adenine dinucleotide => CO2 + Isobutyryl-CoA + Nicotinamide adenine dinucleotide - reduced  (cytosol)
   Genes: ML_bin_26_GM001155

TCA cycle
1. Pyruvate carboxylase, EC 6.4.1.1
   ATP + Bicarbonate + Pyruvate => ADP + H+ + Oxaloacetate + Phosphate  (cytosol)
   Genes: ML_bin_26_GM001389
2. Pyruvate dehydrogenase (dihydrolipoamide dehydrogenase) reversible, EC 1.8.1.4
   Dihydrolipoamide + Nicotinamide adenine dinucleotide => H+ + Lipoamide + Nicotinamide adenine dinucleotide - reduced  (cytosol)
   Genes: ML_bin_26_GM001155

Gluconeogenesis
1. Pyruvate dehydrogenase (dihydrolipoamide) reversible, EC 2.3.1.12, 2.3.1.168
   S-Acetyldihydrolipoamide + Coenzyme A <=> Acetyl-CoA + Dihydrolipoamide  (cytosol)

Central Metabolism
1. Pyruvate,phosphate dikinase., EC 2.7.9.1
   ATP + Phosphate + Pyruvate => AMP + H+ + Phosphoenolpyruvate + Diphosphate  (cytosol)
   Genes: ML_bin_26_GM000284

Inorganic polyphosphates metabolism
1. Polyphosphate utilization  GDP dependent
   47 GDP + Polyphosphate 50 => 47 GTP + Inorganic triphosphate  (cytosol)
   Genes: ML_bin_26_GM002265
2. Polyphosphate kinase  PolyP synthesis
   47 ATP + Inorganic triphosphate <=> 47 ADP + Polyphosphate 50  (cytosol)
   Genes: ML_bin_26_GM002265

CoA Biosynthesis
1. 4'-Phosphopantothenate:L-cysteine ligase, EC 6.3.2.5
   D-4'-Phosphopantothenate + ATP + L-Cysteine => N-((R)-4-Phosphopantothenoyl)-L-cysteine + AMP + H+ + Diphosphate  (cytosol)

Nucleotides and nucleic acids
1. Phosphoribosylaminoimidazole synthetase, EC 6.3.3.1
   ATP + 2-(Formamido)-N1-(5-phospho-D-ribosyl)acetamidine => ADP + 5-amino-1-(5-phospho-D-ribosyl)imidazole + H+ + Phosphate  (cytosol)
   Genes: ML_bin_26_GM001041

PHAs Metabolism
1. 3 hydroxyacyl Coa dehydratase   3R  3 hydroxyhexanoyl CoA
   (R)-Hydroxyhexanoyl-CoA <=> H2O + Trans-Hex-2-enoyl-CoA  (cytosol)
2. R hydroxy acyl CoA thioesterase  C60
   (R)-Hydroxyhexanoyl-CoA + H2O => 3 hydroxyhexanoic acid + Coenzyme A + H+  (cytosol)

MAL transport
1. SUCMALt
   L-Malate [cytosol] + Succinate [extracellular space] <=> L-Malate [extracellular space] + Succinate [cytosol]

Sulfur Cysteine and methionine metabolism
1. Ferredoxin-sulfite reductase, EC 1.8.7.1
   6 Reduced ferredoxin + 8 H+ + Sulfite => 6 Oxidized ferredoxin + 3 H2O + Hydrogen sulfide  (cytosol)

Folate biosynthesis
1. 5,6,7,8-Tetrahydrofolate:NADP+ oxidoreductase, EC 1.5.1.3
   Folate + 2 H+ + 2 Nicotinamide adenine dinucleotide phosphate - reduced => 2 Nicotinamide adenine dinucleotide phosphate + 5,6,7,8-Tetrahydrofolate  (cytosol)

Thiamine metabolism
1. Thiamine diphosphokinase, EC 2.7.6.2
   ATP + Thiamin => AMP + H+ + Thiamine diphosphate  (cytosol)
   Genes: ML_bin_26_GM001018

Tryptophan metabolism
1. Tryptophan transaminase, EC 2.6.1.27
   2-Oxoglutarate + L-Tryptophan <=> L-Glutamate + Indolepyruvate  (cytosol)
   Genes: ML_bin_26_GM001783 or ML_bin_26_GM001980

Aminosugar metabolism
1. UDP-N-acetyl-D-glucosamine 2-epimerase (Hydrolysis), EC 3.2.1.183, 5.1.3.14, 5.1.3.7
   H2O + UDP-N-acetyl-D-glucosamine <=> N-Acetyl-D-mannosamine + H+ + UDP  (cytosol)
   Genes: ML_bin_26_GM000983
2. UDP-N-acetylglucosamine 4-epimerase, EC 5.1.3.2, 5.1.3.7
   UDP-N-acetyl-D-glucosamine <=> UDP-N-acetyl-D-galactosamine  (cytosol)

Cell Wall/Membrane/Envelope Metabolism
1. UDP-N-acetylglucosamine diphosphorylase
   N-Acetyl-D-glucosamine 1-phosphate + UTP + H+ => Diphosphate + UDP-N-acetyl-D-glucosamine  (cytosol)
   Genes: ML_bin_26_GM002422
2. UDP-N-acetylglucosamine 1-carboxyvinyltransferase
   Phosphoenolpyruvate + UDP-N-acetyl-D-glucosamine => Phosphate + UDP-N-acetyl-3-O-(1-carboxyvinyl)-D-glucosamine  (cytosol)
   Genes: ML_bin_26_GM001598

Amino sugar and nucleotide sugar metabolism
1. UAGHD
   H+ + Nicotinamide adenine dinucleotide - reduced + UDP-N-acetyl-3-O-(1-carboxyvinyl)-D-glucosamine => Nicotinamide adenine dinucleotide + UDP-N-acetylmuramate  (cytosol)
   Genes: ML_bin_26_GM002008

Stickland Reaction
1. VOR2bE
   3-Methyl-2-oxobutanoate + Coenzyme A + Oxidized ferredoxin => CO2 + Reduced ferredoxin + H+ + Isobutyryl-CoA  (cytosol)
   Genes: ML_bin_26_GM000947

Heavy Metal Tolerance
1. Zinc  Zn2  transport out via proton antiport  cytosolexternal
   H+ [periplasm] + Zinc [cytosol] => H+ [cytosol] + Zinc [extracellular space]

Channel-type facilitator
1. Cation Diffusion Facilitator (Cdf) Tcdb:2.A.4.2.3
   Zinc [extracellular space] => Zinc [cytosol]
   Genes: ML_bin_26_GM001129 or ML_bin_26_GM001226 or ML_bin_26_GM001913